One subsystem of modelPP_galactosidase (edkerk/pcSecYeastSpecies), a genome-scale metabolic model of Komagataella phaffii GS115: 6212 reactions and 186 genes (part 6 of 29).
The model file names no subsystems; reactions are grouped by the subsystem or pathway that their identifiers have in BiGG, VMH, KEGG or MetaCyc, so a group may be only a fragment of its pathway.

1322. PAS_chr1-1_0172_DSB_Survaliancecplx formation of misfoled protein_Yos9p_Hrd1p_Hrd3p
   8 Ubiquitin_for_Transfer [cytoplasm] + PAS_chr1-1_0172_DSB_misf_G5 [endoplasmic reticulum] → 8 Ubiquitin [cytoplasm] + PAS_chr1-1_0172_DSB_misf_G6 [cytoplasm]

1323. PAS_chr1-1_0172_DSB_COPII_common_ERGLA_Sec12p_Sar1p_Sec23p_Sec24p_Erv29p COPII formation
   PAS_chr1-1_0172_DSB_COP_coated [endoplasmic reticulum] → PAS_chr1-1_0172_DSB_COP_coated [cytoplasm]

1324. PAS_chr1-1_0172_DSB_COPII_common_ERGLA_Ypt1p_Uso1p_Bet3p_Bet5p_Trs20p_Trs23p_Trs31p_Trs33p COPII fusion
   H2O [cytoplasm] + GTP [cytoplasm] + PAS_chr1-1_0172_DSB_COP_coated [cytoplasm] → H+ [cytoplasm] + Phosphate [cytoplasm] + GDP [cytoplasm] + PAS_chr1-1_0172_DSB [Golgi]

1325. PAS chr1-1 0172 DSB mature transportFromGolgiToOthercompartment
   PAS_chr1-1_0172_DSB_mature [Golgi] → PAS_chr1-1_0172_folding [mitochondrion]

1326. Importing PAS_chr1-1_0191 into m
   PAS_chr1-1_0191_peptide [cytoplasm] → PAS_chr1-1_0191_peptide [mitochondrion]

1327. export PAS_chr1-1_0191 subunit from m
   PAS_chr1-1_0191_subunit [mitochondrion] → PAS_chr1-1_0191_subunit [cytoplasm]

1328. export PAS_chr1-1_0191 subunit from m
   PAS_chr1-1_0191_subunit [mitochondrion] → PAS_chr1-1_0191_subunit [cytoplasm]

1329. Importing PAS_chr1-1_0200 into m
   PAS_chr1-1_0200_peptide [cytoplasm] → PAS_chr1-1_0200_peptide [mitochondrion]

1330. export PAS_chr1-1_0200 subunit from m
   PAS_chr1-1_0200_subunit [mitochondrion] → PAS_chr1-1_0200_subunit [cytoplasm]

1331. export PAS_chr1-1_0200 subunit from m
   PAS_chr1-1_0200_subunit [mitochondrion] → PAS_chr1-1_0200_subunit [cytoplasm]

1332. Importing PAS_chr1-1_0202 into m
   PAS_chr1-1_0202_peptide [cytoplasm] → PAS_chr1-1_0202_peptide [mitochondrion]

1333. export PAS_chr1-1_0202 subunit from m
   PAS_chr1-1_0202_subunit [mitochondrion] → PAS_chr1-1_0202_subunit [cytoplasm]

1334. export PAS_chr1-1_0202 subunit from m
   PAS_chr1-1_0202_subunit [mitochondrion] → PAS_chr1-1_0202_subunit [cytoplasm]

1335. PAS_chr1-1_0203_Post_translation_PSTA_sec_BIP_NEFS_complex
   15 H2O [cytoplasm] + 15 ATP [cytoplasm] + PAS_chr1-1_0203_translocate_3 [cytoplasm] → 15 H+ [cytoplasm] + 15 Phosphate [cytoplasm] + 15 ADP [cytoplasm] + PAS_chr1-1_0203 [endoplasmic reticulum]

1336. PAS_chr1-1_0203_Signal peptidase
   H2O [cytoplasm] + PAS_chr1-1_0203_translocate_3 [cytoplasm] → PAS_chr1-1_0203 [endoplasmic reticulum] + PAS_chr1-1_0203_sp [endoplasmic reticulum]

1337. PAS_chr1-1_0203_export sp to cytosol
   PAS_chr1-1_0203_sp [endoplasmic reticulum] → PAS_chr1-1_0203_sp [cytoplasm]

1338. PAS_chr1-1_0203_M9_Survaliancecplx formation of misfoled protein_Yos9p_Hrd1p_Hrd3p
   8 Ubiquitin_for_Transfer [cytoplasm] + PAS_chr1-1_0203_M9_misf_G5 [endoplasmic reticulum] → 8 Ubiquitin [cytoplasm] + PAS_chr1-1_0203_M9_misf_G6 [cytoplasm]

1339. PAS chr1-1 0203 M9 ERAD sec Dsk2p Rad23p Png1p Uba1p complex
   PAS_chr1-1_0203_M9_misf_G6 [cytoplasm] → 2 N-Acetyl-D-glucosamine 1-phosphate [cytoplasm] + 7 D-Mannose [endoplasmic reticulum] + PAS_chr1-1_0203_misfolding [cytoplasm]

1340. PAS_chr1-1_0203_M8_COPII_common_ERGLA_Sec12p_Sar1p_Sec23p_Sec24p_Erv29p COPII formation
   PAS_chr1-1_0203_M8_COP_coated [endoplasmic reticulum] → PAS_chr1-1_0203_M8_COP_coated [cytoplasm]

1341. PAS_chr1-1_0203_M8_COPII_common_ERGLA_Ypt1p_Uso1p_bug1p_Bet3p_Bet5p_Trs20p_Trs23p_Trs31p_Trs33p COPII fusion
   H2O [cytoplasm] + GTP [cytoplasm] + PAS_chr1-1_0203_M8_COP_coated [cytoplasm] → H+ [cytoplasm] + Phosphate [cytoplasm] + GDP [cytoplasm] + PAS_chr1-1_0203_M8 [Golgi]

1342. PAS chr1-1 0203 M8 GNG G4 mature LDSV Arf1p Sec3p Sec5p Sec6p Sec8p Sec10p Sec15p Exo70p Exo84p Sec4p Chc1p Clc1p
   H2O [cytoplasm] + GTP [cytoplasm] + PAS_chr1-1_0203_M8_GNG_G4_mature [Golgi] → H+ [cytoplasm] + Phosphate [cytoplasm] + GDP [cytoplasm] + PAS_chr1-1_0203_folding [cell envelope]

1343. AMETt2_no_1_fwd_complex_formation
   PAS_chr1-1_0203_folding [cell envelope] → AMETt2_no_1_fwd_complex [cytoplasm]

1344. ASNt2r_no_3_fwd_complex_formation
   PAS_chr1-1_0203_folding [cell envelope] → ASNt2r_no_3_fwd_complex [cytoplasm]

1345. ASNt2r_no_3_rvs_complex_formation
   PAS_chr1-1_0203_folding [cell envelope] → ASNt2r_no_3_rvs_complex [cytoplasm]

1346. CYSt2r_no_2_fwd_complex_formation
   PAS_chr1-1_0203_folding [cell envelope] → CYSt2r_no_2_fwd_complex [cytoplasm]

1347. CYSt2r_no_2_rvs_complex_formation
   PAS_chr1-1_0203_folding [cell envelope] → CYSt2r_no_2_rvs_complex [cytoplasm]

1348. GLNt2r_no_3_fwd_complex_formation
   PAS_chr1-1_0203_folding [cell envelope] → GLNt2r_no_3_fwd_complex [cytoplasm]

1349. GLNt2r_no_3_rvs_complex_formation
   PAS_chr1-1_0203_folding [cell envelope] → GLNt2r_no_3_rvs_complex [cytoplasm]

1350. HISt2r_no_2_fwd_complex_formation
   PAS_chr1-1_0203_folding [cell envelope] → HISt2r_no_2_fwd_complex [cytoplasm]

1351. HISt2r_no_2_rvs_complex_formation
   PAS_chr1-1_0203_folding [cell envelope] → HISt2r_no_2_rvs_complex [cytoplasm]

1352. LEUt2r_no_2_fwd_complex_formation
   PAS_chr1-1_0203_folding [cell envelope] → LEUt2r_no_2_fwd_complex [cytoplasm]

1353. LEUt2r_no_2_rvs_complex_formation
   PAS_chr1-1_0203_folding [cell envelope] → LEUt2r_no_2_rvs_complex [cytoplasm]

1354. METt2r_no_4_fwd_complex_formation
   PAS_chr1-1_0203_folding [cell envelope] → METt2r_no_4_fwd_complex [cytoplasm]

1355. METt2r_no_4_rvs_complex_formation
   PAS_chr1-1_0203_folding [cell envelope] → METt2r_no_4_rvs_complex [cytoplasm]

1356. MMETt2_no_1_fwd_complex_formation
   PAS_chr1-1_0203_folding [cell envelope] → MMETt2_no_1_fwd_complex [cytoplasm]

1357. SERt2r_no_3_fwd_complex_formation
   PAS_chr1-1_0203_folding [cell envelope] → SERt2r_no_3_fwd_complex [cytoplasm]

1358. SERt2r_no_3_rvs_complex_formation
   PAS_chr1-1_0203_folding [cell envelope] → SERt2r_no_3_rvs_complex [cytoplasm]

1359. THRt2r_no_2_fwd_complex_formation
   PAS_chr1-1_0203_folding [cell envelope] → THRt2r_no_2_fwd_complex [cytoplasm]

1360. THRt2r_no_2_rvs_complex_formation
   PAS_chr1-1_0203_folding [cell envelope] → THRt2r_no_2_rvs_complex [cytoplasm]

1361. Importing PAS_chr1-1_0212 into m
   PAS_chr1-1_0212_peptide [cytoplasm] → PAS_chr1-1_0212_peptide [mitochondrion]

1362. export PAS_chr1-1_0212 subunit from m
   PAS_chr1-1_0212_subunit [mitochondrion] → PAS_chr1-1_0212_subunit [cytoplasm]

1363. export PAS_chr1-1_0212 subunit from m
   PAS_chr1-1_0212_subunit [mitochondrion] → PAS_chr1-1_0212_subunit [cytoplasm]

1364. PAS_chr1-1_0215_Post_translation_PSTA_sec_BIP_NEFS_complex
   20 H2O [cytoplasm] + 20 ATP [cytoplasm] + PAS_chr1-1_0215_translocate_3 [cytoplasm] → 20 H+ [cytoplasm] + 20 Phosphate [cytoplasm] + 20 ADP [cytoplasm] + PAS_chr1-1_0215 [endoplasmic reticulum]

1365. PAS_chr1-1_0215_Signal peptidase
   H2O [cytoplasm] + PAS_chr1-1_0215_translocate_3 [cytoplasm] → PAS_chr1-1_0215 [endoplasmic reticulum] + PAS_chr1-1_0215_sp [endoplasmic reticulum]

1366. PAS_chr1-1_0215_export sp to cytosol
   PAS_chr1-1_0215_sp [endoplasmic reticulum] → PAS_chr1-1_0215_sp [cytoplasm]

1367. PAS_chr1-1_0215_Survaliancecplx formation of misfoled protein_Yos9p_Hrd1p_Hrd3p
   8 Ubiquitin_for_Transfer [cytoplasm] + PAS_chr1-1_0215_misf_G5 [endoplasmic reticulum] → 8 Ubiquitin [cytoplasm] + PAS_chr1-1_0215_misf_G6 [cytoplasm]

1368. PAS_chr1-1_0215_COPII_common_ERGLA_Sec12p_Sar1p_Sec23p_Sec24p_Erv29p COPII formation
   PAS_chr1-1_0215_COP_coated [endoplasmic reticulum] → PAS_chr1-1_0215_COP_coated [cytoplasm]

1369. PAS_chr1-1_0215_COPII_common_ERGLA_Ypt1p_Uso1p_Bet3p_Bet5p_Trs20p_Trs23p_Trs31p_Trs33p COPII fusion
   H2O [cytoplasm] + GTP [cytoplasm] + PAS_chr1-1_0215_COP_coated [cytoplasm] → H+ [cytoplasm] + Phosphate [cytoplasm] + GDP [cytoplasm] + PAS_chr1-1_0215 [Golgi]

1370. PAS chr1-1 0215 mature GLER COPI formation Arf1p Gea2p Rer1p Erd2p Cop1p Sec26p Sec27p Sec21p Ret2p Sec28p Ret3p
   2 H2O [cytoplasm] + 2 GTP [cytoplasm] + PAS_chr1-1_0215_mature [Golgi] → 2 H+ [cytoplasm] + 2 Phosphate [cytoplasm] + 2 GDP [cytoplasm] + PAS_chr1-1_0215_mature_COPI_G1 [cytoplasm]

1371. PAS chr1-1 0215 mature GLER COPI uncoating and fission Rer1p Ret2p Cop1p Sec27p Sec21p Bet1p
   PAS_chr1-1_0215_mature_COPI_G1 [cytoplasm] → PAS_chr1-1_0215_mature [endoplasmic reticulum]

1372. PAS_chr1-1_0215_mature_GLER3_final demand
   PAS_chr1-1_0215_mature [endoplasmic reticulum] → PAS_chr1-1_0215_folding [endoplasmic reticulum membrane]

1373. MG1er_no_1_fwd_complex_formation
   PAS_chr1-1_0215_folding [endoplasmic reticulum membrane] → MG1er_no_1_fwd_complex [cytoplasm]

1374. PAS_chr1-1_0220_Post_translation_PSTA_sec_BIP_NEFS_complex
   41 H2O [cytoplasm] + 41 ATP [cytoplasm] + PAS_chr1-1_0220_translocate_3 [cytoplasm] → 41 H+ [cytoplasm] + 41 Phosphate [cytoplasm] + 41 ADP [cytoplasm] + PAS_chr1-1_0220 [endoplasmic reticulum]

1375. PAS_chr1-1_0220_Signal peptidase
   H2O [cytoplasm] + PAS_chr1-1_0220_translocate_3 [cytoplasm] → PAS_chr1-1_0220 [endoplasmic reticulum] + PAS_chr1-1_0220_sp [endoplasmic reticulum]

1376. PAS_chr1-1_0220_export sp to cytosol
   PAS_chr1-1_0220_sp [endoplasmic reticulum] → PAS_chr1-1_0220_sp [cytoplasm]

1377. PAS_chr1-1_0220_OG_M1_M9_Survaliancecplx formation of misfoled protein_Yos9p_Hrd1p_Hrd3p
   8 Ubiquitin_for_Transfer [cytoplasm] + PAS_chr1-1_0220_OG_M1_M9_misf_G5 [endoplasmic reticulum] → 8 Ubiquitin [cytoplasm] + PAS_chr1-1_0220_OG_M1_M9_misf_G6 [cytoplasm]

1378. PAS chr1-1 0220 OG M1 M9 ERAD sec Dsk2p Rad23p Png1p Uba1p complex
   PAS_chr1-1_0220_OG_M1_M9_misf_G6 [cytoplasm] → 6 N-Acetyl-D-glucosamine 1-phosphate [cytoplasm] + 22 D-Mannose [endoplasmic reticulum] + PAS_chr1-1_0220_misfolding [cytoplasm]

1379. PAS_chr1-1_0220_OG_M1_M8_COPII_common_ERGLA_Sec12p_Sar1p_Sec23p_Sec24p_Erv29p COPII formation
   PAS_chr1-1_0220_OG_M1_M8_COP_coated [endoplasmic reticulum] → PAS_chr1-1_0220_OG_M1_M8_COP_coated [cytoplasm]

1380. PAS_chr1-1_0220_OG_M1_M8_COPII_common_ERGLA_Ypt1p_Uso1p_bug1p_Bet3p_Bet5p_Trs20p_Trs23p_Trs31p_Trs33p COPII fusion
   H2O [cytoplasm] + GTP [cytoplasm] + PAS_chr1-1_0220_OG_M1_M8_COP_coated [cytoplasm] → H+ [cytoplasm] + Phosphate [cytoplasm] + GDP [cytoplasm] + PAS_chr1-1_0220_OG_M1_M8 [Golgi]

1381. PAS_chr1-1_0220_OG_M1_M8_GNG_G4_GOG_G1_mature_Direct vacuol transit pathway_Apl6p_Aps3p_Apm3p_Apl5p_Vam3p_Clc1p_Chc1p_Arf1p_Swa2p_Vps1p
   4 H2O [cytoplasm] + 4 GTP [cytoplasm] + PAS_chr1-1_0220_OG_M1_M8_GNG_G4_GOG_G1_mature [Golgi] → 4 H+ [cytoplasm] + 4 Phosphate [cytoplasm] + 4 GDP [cytoplasm] + PAS_chr1-1_0220_folding [vacuolar membrane]

1382. TCHOLAabcv_no_1_fwd_complex_formation
   PAS_chr1-1_0220_folding [vacuolar membrane] → TCHOLAabcv_no_1_fwd_complex [cytoplasm]

1383. Importing PAS_chr1-1_0221 into vm
   PAS_chr1-1_0221_peptide [cytoplasm] → PAS_chr1-1_0221_peptide [vacuolar membrane]

1384. export PAS_chr1-1_0221 subunit from vm
   PAS_chr1-1_0221_subunit [vacuolar membrane] → PAS_chr1-1_0221_subunit [cytoplasm]

1385. export PAS_chr1-1_0221 subunit from vm
   PAS_chr1-1_0221_subunit [vacuolar membrane] → PAS_chr1-1_0221_subunit [cytoplasm]

1386. Importing PAS_chr1-1_0233 into m
   PAS_chr1-1_0233_peptide [cytoplasm] → PAS_chr1-1_0233_peptide [mitochondrion]

1387. export PAS_chr1-1_0233 subunit from m
   PAS_chr1-1_0233_subunit [mitochondrion] → PAS_chr1-1_0233_subunit [cytoplasm]

1388. export PAS_chr1-1_0233 subunit from m
   PAS_chr1-1_0233_subunit [mitochondrion] → PAS_chr1-1_0233_subunit [cytoplasm]

1389. Importing PAS_chr1-1_0241 into m
   PAS_chr1-1_0241_peptide [cytoplasm] → PAS_chr1-1_0241_peptide [mitochondrion]

1390. export PAS_chr1-1_0241 subunit from m
   PAS_chr1-1_0241_subunit [mitochondrion] → PAS_chr1-1_0241_subunit [cytoplasm]

1391. export PAS_chr1-1_0241 subunit from m
   PAS_chr1-1_0241_subunit [mitochondrion] → PAS_chr1-1_0241_subunit [cytoplasm]

1392. Importing PAS_chr1-1_0243 into m
   PAS_chr1-1_0243_peptide [cytoplasm] → PAS_chr1-1_0243_peptide [mitochondrion]

1393. export PAS_chr1-1_0243 subunit from m
   PAS_chr1-1_0243_subunit [mitochondrion] → PAS_chr1-1_0243_subunit [cytoplasm]

1394. export PAS_chr1-1_0243 subunit from m
   PAS_chr1-1_0243_subunit [mitochondrion] → PAS_chr1-1_0243_subunit [cytoplasm]

1395. Importing PAS_chr1-1_0259 into n
   PAS_chr1-1_0259_peptide [cytoplasm] → PAS_chr1-1_0259_peptide [nucleus]

1396. export PAS_chr1-1_0259 subunit from n
   PAS_chr1-1_0259_subunit [nucleus] → PAS_chr1-1_0259_subunit [cytoplasm]

1397. export PAS_chr1-1_0259 subunit from n
   PAS_chr1-1_0259_subunit [nucleus] → PAS_chr1-1_0259_subunit [cytoplasm]

1398. Importing PAS_chr1-1_0266 into vm
   PAS_chr1-1_0266_peptide [cytoplasm] → PAS_chr1-1_0266_peptide [vacuolar membrane]

1399. export PAS_chr1-1_0266 subunit from vm
   PAS_chr1-1_0266_subunit [vacuolar membrane] → PAS_chr1-1_0266_subunit [cytoplasm]

1400. export PAS_chr1-1_0266 subunit from vm
   PAS_chr1-1_0266_subunit [vacuolar membrane] → PAS_chr1-1_0266_subunit [cytoplasm]

1401. PAS_chr1-1_0286_Post_translation_PSTA_sec_BIP_NEFS_complex
   19 H2O [cytoplasm] + 19 ATP [cytoplasm] + PAS_chr1-1_0286_translocate_3 [cytoplasm] → 19 H+ [cytoplasm] + 19 Phosphate [cytoplasm] + 19 ADP [cytoplasm] + PAS_chr1-1_0286 [endoplasmic reticulum]

1402. PAS_chr1-1_0286_Signal peptidase
   H2O [cytoplasm] + PAS_chr1-1_0286_translocate_3 [cytoplasm] → PAS_chr1-1_0286 [endoplasmic reticulum] + PAS_chr1-1_0286_sp [endoplasmic reticulum]

1403. PAS_chr1-1_0286_export sp to cytosol
   PAS_chr1-1_0286_sp [endoplasmic reticulum] → PAS_chr1-1_0286_sp [cytoplasm]

1404. PAS_chr1-1_0286_ERADM_sec_Sbh1p_Sss1p_Ssh1p_Cdc48p_Ubx2p_Ufd1p_Npl4p_complex
   8 Ubiquitin_for_Transfer [cytoplasm] + PAS_chr1-1_0286_misf_G5 [endoplasmic reticulum] → 8 Ubiquitin [cytoplasm] + PAS_chr1-1_0286_misf_G6 [cytoplasm]

1405. PAS_chr1-1_0286_COPII_common_ERGLA_Sec12p_Sar1p_Sec23p_Sec24p_Erv29p COPII formation
   PAS_chr1-1_0286_COP_coated [endoplasmic reticulum] → PAS_chr1-1_0286_COP_coated [cytoplasm]

1406. PAS_chr1-1_0286_COPII_common_ERGLA_Ypt1p_Uso1p_bug1p_Bet3p_Bet5p_Trs20p_Trs23p_Trs31p_Trs33p COPII fusion
   H2O [cytoplasm] + GTP [cytoplasm] + PAS_chr1-1_0286_COP_coated [cytoplasm] → H+ [cytoplasm] + Phosphate [cytoplasm] + GDP [cytoplasm] + PAS_chr1-1_0286 [Golgi]

1407. PAS chr1-1 0286 mature GLER COPI formation Arf1p Gea2p Rer1p Erd2p Cop1p Sec26p Sec27p Sec21p Ret2p Sec28p Ret3p
   2 H2O [cytoplasm] + 2 GTP [cytoplasm] + PAS_chr1-1_0286_mature [Golgi] → 2 H+ [cytoplasm] + 2 Phosphate [cytoplasm] + 2 GDP [cytoplasm] + PAS_chr1-1_0286_mature_COPI_G1 [cytoplasm]

1408. PAS chr1-1 0286 mature GLER COPI uncoating and fission Rer1p Ret2p Cop1p Sec27p Sec21p Bet1p
   PAS_chr1-1_0286_mature_COPI_G1 [cytoplasm] → PAS_chr1-1_0286_mature [endoplasmic reticulum]

1409. PAS_chr1-1_0286_mature_GLER3_final demand
   PAS_chr1-1_0286_mature [endoplasmic reticulum] → PAS_chr1-1_0286_folding [endoplasmic reticulum membrane]

1410. OPMT1_no_4_fwd_complex_formation
   PAS_chr1-1_0286_folding [endoplasmic reticulum membrane] → OPMT1_no_4_fwd_complex [cytoplasm]

1411. OPMT2_no_4_fwd_complex_formation
   PAS_chr1-1_0286_folding [endoplasmic reticulum membrane] → OPMT2_no_4_fwd_complex [cytoplasm]

1412. OGLYCOS_no_4_fwd_complex_formation
   PAS_chr1-1_0286_folding [endoplasmic reticulum membrane] → OGLYCOS_no_4_fwd_complex [cytoplasm]

1413. OGLYCOS_no_4_rvs_complex_formation
   PAS_chr1-1_0286_folding [endoplasmic reticulum membrane] → OGLYCOS_no_4_rvs_complex [cytoplasm]

1414. sec_Pmt2p_Pmt5p_Pmt1p_Pmt6p_Pmt4p_complex_formation
   PAS_chr2-1_0256_folding [endoplasmic reticulum membrane] + PAS_chr2-1_0212_folding [endoplasmic reticulum membrane] + PAS_chr4_0777_folding [endoplasmic reticulum membrane] + PAS_chr1-1_0286_folding [endoplasmic reticulum membrane] + PAS_chr1-4_0034_folding [cytoplasm] → sec_Pmt2p_Pmt5p_Pmt1p_Pmt6p_Pmt4p_complex [endoplasmic reticulum membrane]

1415. PAS_chr1-1_0287_Post_translation_PSTA_sec_BIP_NEFS_complex
   13 H2O [cytoplasm] + 13 ATP [cytoplasm] + PAS_chr1-1_0287_translocate_3 [cytoplasm] → 13 H+ [cytoplasm] + 13 Phosphate [cytoplasm] + 13 ADP [cytoplasm] + PAS_chr1-1_0287 [endoplasmic reticulum]

1416. PAS_chr1-1_0287_Signal peptidase
   H2O [cytoplasm] + PAS_chr1-1_0287_translocate_3 [cytoplasm] → PAS_chr1-1_0287 [endoplasmic reticulum] + PAS_chr1-1_0287_sp [endoplasmic reticulum]

1417. PAS_chr1-1_0287_export sp to cytosol
   PAS_chr1-1_0287_sp [endoplasmic reticulum] → PAS_chr1-1_0287_sp [cytoplasm]

1418. PAS_chr1-1_0287_M9_Survaliancecplx formation of misfoled protein_Yos9p_Hrd1p_Hrd3p
   8 Ubiquitin_for_Transfer [cytoplasm] + PAS_chr1-1_0287_M9_misf_G5 [endoplasmic reticulum] → 8 Ubiquitin [cytoplasm] + PAS_chr1-1_0287_M9_misf_G6 [cytoplasm]

1419. PAS chr1-1 0287 M9 ERAD sec Dsk2p Rad23p Png1p Uba1p complex
   PAS_chr1-1_0287_M9_misf_G6 [cytoplasm] → 4 N-Acetyl-D-glucosamine 1-phosphate [cytoplasm] + 14 D-Mannose [endoplasmic reticulum] + PAS_chr1-1_0287_misfolding [cytoplasm]

1420. PAS_chr1-1_0287_M8_COPII_common_ERGLA_Sec12p_Sar1p_Sec23p_Sec24p_Erv29p COPII formation
   PAS_chr1-1_0287_M8_COP_coated [endoplasmic reticulum] → PAS_chr1-1_0287_M8_COP_coated [cytoplasm]

1421. PAS_chr1-1_0287_M8_COPII_common_ERGLA_Ypt1p_Uso1p_bug1p_Bet3p_Bet5p_Trs20p_Trs23p_Trs31p_Trs33p COPII fusion
   H2O [cytoplasm] + GTP [cytoplasm] + PAS_chr1-1_0287_M8_COP_coated [cytoplasm] → H+ [cytoplasm] + Phosphate [cytoplasm] + GDP [cytoplasm] + PAS_chr1-1_0287_M8 [Golgi]

1422. PAS chr1-1 0287 M8 GNG G4 mature LDSV Arf1p Sec3p Sec5p Sec6p Sec8p Sec10p Sec15p Exo70p Exo84p Sec4p Chc1p Clc1p
   H2O [cytoplasm] + GTP [cytoplasm] + PAS_chr1-1_0287_M8_GNG_G4_mature [Golgi] → H+ [cytoplasm] + Phosphate [cytoplasm] + GDP [cytoplasm] + PAS_chr1-1_0287_folding [cell envelope]

1423. ALLTTti_no_1_fwd_complex_formation
   PAS_chr1-1_0287_folding [cell envelope] → ALLTTti_no_1_fwd_complex [cytoplasm]

1424. ALLTNti_no_1_fwd_complex_formation
   PAS_chr1-1_0287_folding [cell envelope] → ALLTNti_no_1_fwd_complex [cytoplasm]

1425. Importing PAS_chr1-1_0315 into m
   PAS_chr1-1_0315_peptide [cytoplasm] → PAS_chr1-1_0315_peptide [mitochondrion]

1426. export PAS_chr1-1_0315 subunit from m
   PAS_chr1-1_0315_subunit [mitochondrion] → PAS_chr1-1_0315_subunit [cytoplasm]

1427. export PAS_chr1-1_0315 subunit from m
   PAS_chr1-1_0315_subunit [mitochondrion] → PAS_chr1-1_0315_subunit [cytoplasm]

1428. Importing PAS_chr1-1_0319 into p
   PAS_chr1-1_0319_peptide [cytoplasm] → PAS_chr1-1_0319_peptide [peroxisome]

1429. export PAS_chr1-1_0319 subunit from p
   PAS_chr1-1_0319_subunit [peroxisome] → PAS_chr1-1_0319_subunit [cytoplasm]

1430. export PAS_chr1-1_0319 subunit from p
   PAS_chr1-1_0319_subunit [peroxisome] → PAS_chr1-1_0319_subunit [cytoplasm]

1431. Importing PAS_chr1-1_0322 into m
   PAS_chr1-1_0322_peptide [cytoplasm] → PAS_chr1-1_0322_peptide [mitochondrion]

1432. export PAS_chr1-1_0322 subunit from m
   PAS_chr1-1_0322_subunit [mitochondrion] → PAS_chr1-1_0322_subunit [cytoplasm]

1433. export PAS_chr1-1_0322 subunit from m
   PAS_chr1-1_0322_subunit [mitochondrion] → PAS_chr1-1_0322_subunit [cytoplasm]

1434. PAS_chr1-1_0341_Post_translation_PSTA_sec_BIP_NEFS_complex
   13 H2O [cytoplasm] + 13 ATP [cytoplasm] + PAS_chr1-1_0341_translocate_3 [cytoplasm] → 13 H+ [cytoplasm] + 13 Phosphate [cytoplasm] + 13 ADP [cytoplasm] + PAS_chr1-1_0341 [endoplasmic reticulum]

1435. PAS_chr1-1_0341_Signal peptidase
   H2O [cytoplasm] + PAS_chr1-1_0341_translocate_3 [cytoplasm] → PAS_chr1-1_0341 [endoplasmic reticulum] + PAS_chr1-1_0341_sp [endoplasmic reticulum]

1436. PAS_chr1-1_0341_export sp to cytosol
   PAS_chr1-1_0341_sp [endoplasmic reticulum] → PAS_chr1-1_0341_sp [cytoplasm]

1437. PAS_chr1-1_0341_M9_Survaliancecplx formation of misfoled protein_Yos9p_Hrd1p_Hrd3p
   8 Ubiquitin_for_Transfer [cytoplasm] + PAS_chr1-1_0341_M9_misf_G5 [endoplasmic reticulum] → 8 Ubiquitin [cytoplasm] + PAS_chr1-1_0341_M9_misf_G6 [cytoplasm]

1438. PAS chr1-1 0341 M9 ERAD sec Dsk2p Rad23p Png1p Uba1p complex
   PAS_chr1-1_0341_M9_misf_G6 [cytoplasm] → 2 N-Acetyl-D-glucosamine 1-phosphate [cytoplasm] + 7 D-Mannose [endoplasmic reticulum] + PAS_chr1-1_0341_misfolding [cytoplasm]

1439. PAS_chr1-1_0341_M8_COPII_common_ERGLA_Sec12p_Sar1p_Sec23p_Sec24p_Erv29p COPII formation
   PAS_chr1-1_0341_M8_COP_coated [endoplasmic reticulum] → PAS_chr1-1_0341_M8_COP_coated [cytoplasm]

1440. PAS_chr1-1_0341_M8_COPII_common_ERGLA_Ypt1p_Uso1p_bug1p_Bet3p_Bet5p_Trs20p_Trs23p_Trs31p_Trs33p COPII fusion
   H2O [cytoplasm] + GTP [cytoplasm] + PAS_chr1-1_0341_M8_COP_coated [cytoplasm] → H+ [cytoplasm] + Phosphate [cytoplasm] + GDP [cytoplasm] + PAS_chr1-1_0341_M8 [Golgi]

1441. PAS chr1-1 0341 M8 GNG G4 mature transportFromGolgiToOthercompartment
   PAS_chr1-1_0341_M8_GNG_G4_mature [Golgi] → PAS_chr1-1_0341_folding [Golgi membrane]

1442. LYSt2r_no_2_fwd_complex_formation
   PAS_chr1-1_0341_folding [Golgi membrane] → LYSt2r_no_2_fwd_complex [cytoplasm]

1443. LYSt2r_no_2_rvs_complex_formation
   PAS_chr1-1_0341_folding [Golgi membrane] → LYSt2r_no_2_rvs_complex [cytoplasm]

1444. PAS_chr1-1_0354_Post_translation_PSTA_sec_BIP_NEFS_complex
   13 H2O [cytoplasm] + 13 ATP [cytoplasm] + PAS_chr1-1_0354_translocate_3 [cytoplasm] → 13 H+ [cytoplasm] + 13 Phosphate [cytoplasm] + 13 ADP [cytoplasm] + PAS_chr1-1_0354 [endoplasmic reticulum]

1445. PAS_chr1-1_0354_Signal peptidase
   H2O [cytoplasm] + PAS_chr1-1_0354_translocate_3 [cytoplasm] → PAS_chr1-1_0354 [endoplasmic reticulum] + PAS_chr1-1_0354_sp [endoplasmic reticulum]

1446. PAS_chr1-1_0354_export sp to cytosol
   PAS_chr1-1_0354_sp [endoplasmic reticulum] → PAS_chr1-1_0354_sp [cytoplasm]

1447. PAS_chr1-1_0354_Survaliancecplx formation of misfoled protein_Yos9p_Hrd1p_Hrd3p
   8 Ubiquitin_for_Transfer [cytoplasm] + PAS_chr1-1_0354_misf_G5 [endoplasmic reticulum] → 8 Ubiquitin [cytoplasm] + PAS_chr1-1_0354_misf_G6 [cytoplasm]

1448. PAS_chr1-1_0354_COPII_common_ERGLA_Sec12p_Sar1p_Sec23p_Sec24p_Erv29p COPII formation
   PAS_chr1-1_0354_COP_coated [endoplasmic reticulum] → PAS_chr1-1_0354_COP_coated [cytoplasm]

1449. PAS_chr1-1_0354_COPII_common_ERGLA_Ypt1p_Uso1p_bug1p_Bet3p_Bet5p_Trs20p_Trs23p_Trs31p_Trs33p COPII fusion
   H2O [cytoplasm] + GTP [cytoplasm] + PAS_chr1-1_0354_COP_coated [cytoplasm] → H+ [cytoplasm] + Phosphate [cytoplasm] + GDP [cytoplasm] + PAS_chr1-1_0354 [Golgi]

1450. PAS chr1-1 0354 mature LDSV Arf1p Sec3p Sec5p Sec6p Sec8p Sec10p Sec15p Exo70p Exo84p Sec4p Chc1p Clc1p
   H2O [cytoplasm] + GTP [cytoplasm] + PAS_chr1-1_0354_mature [Golgi] → H+ [cytoplasm] + Phosphate [cytoplasm] + GDP [cytoplasm] + PAS_chr1-1_0354_folding [cell envelope]

1451. NACt_no_1_fwd_complex_formation
   PAS_chr1-1_0354_folding [cell envelope] → NACt_no_1_fwd_complex [cytoplasm]

1452. NACt_no_1_rvs_complex_formation
   PAS_chr1-1_0354_folding [cell envelope] → NACt_no_1_rvs_complex [cytoplasm]

1453. ALLTNti_no_2_fwd_complex_formation
   PAS_chr1-1_0354_folding [cell envelope] → ALLTNti_no_2_fwd_complex [cytoplasm]

1454. PAS_chr1-1_0358_Post_translation_PSTA_sec_BIP_NEFS_complex
   10 H2O [cytoplasm] + 10 ATP [cytoplasm] + PAS_chr1-1_0358_translocate_3 [cytoplasm] → 10 H+ [cytoplasm] + 10 Phosphate [cytoplasm] + 10 ADP [cytoplasm] + PAS_chr1-1_0358 [endoplasmic reticulum]

1455. PAS_chr1-1_0358_Signal peptidase
   H2O [cytoplasm] + PAS_chr1-1_0358_translocate_3 [cytoplasm] → PAS_chr1-1_0358 [endoplasmic reticulum] + PAS_chr1-1_0358_sp [endoplasmic reticulum]

1456. PAS_chr1-1_0358_export sp to cytosol
   PAS_chr1-1_0358_sp [endoplasmic reticulum] → PAS_chr1-1_0358_sp [cytoplasm]

1457. PAS_chr1-1_0358_ERADM_sec_Sbh1p_Sss1p_Ssh1p_Cdc48p_Ubx2p_Ufd1p_Npl4p_complex
   8 Ubiquitin_for_Transfer [cytoplasm] + PAS_chr1-1_0358_misf_G5 [endoplasmic reticulum] → 8 Ubiquitin [cytoplasm] + PAS_chr1-1_0358_misf_G6 [cytoplasm]

1458. PAS_chr1-1_0358_COPII_common_ERGLA_Sec12p_Sar1p_Sec23p_Sec24p_Erv29p COPII formation
   PAS_chr1-1_0358_COP_coated [endoplasmic reticulum] → PAS_chr1-1_0358_COP_coated [cytoplasm]

1459. PAS_chr1-1_0358_COPII_common_ERGLA_Ypt1p_Uso1p_bug1p_Bet3p_Bet5p_Trs20p_Trs23p_Trs31p_Trs33p COPII fusion
   H2O [cytoplasm] + GTP [cytoplasm] + PAS_chr1-1_0358_COP_coated [cytoplasm] → H+ [cytoplasm] + Phosphate [cytoplasm] + GDP [cytoplasm] + PAS_chr1-1_0358 [Golgi]

1460. PAS chr1-1 0358 mature GLER COPI formation Arf1p Gea2p Rer1p Erd2p Cop1p Sec26p Sec27p Sec21p Ret2p Sec28p Ret3p
   2 H2O [cytoplasm] + 2 GTP [cytoplasm] + PAS_chr1-1_0358_mature [Golgi] → 2 H+ [cytoplasm] + 2 Phosphate [cytoplasm] + 2 GDP [cytoplasm] + PAS_chr1-1_0358_mature_COPI_G1 [cytoplasm]

1461. PAS chr1-1 0358 mature GLER COPI uncoating and fission Rer1p Ret2p Cop1p Sec27p Sec21p Bet1p
   PAS_chr1-1_0358_mature_COPI_G1 [cytoplasm] → PAS_chr1-1_0358_mature [endoplasmic reticulum]

1462. PAS_chr1-1_0358_mature_GLER3_final demand
   PAS_chr1-1_0358_mature [endoplasmic reticulum] → PAS_chr1-1_0358_folding [endoplasmic reticulum membrane]

1463. CERS124er_no_1_fwd_complex_formation
   PAS_chr1-1_0358_folding [endoplasmic reticulum membrane] → CERS124er_no_1_fwd_complex [cytoplasm]

1464. CERS126er_no_1_fwd_complex_formation
   PAS_chr1-1_0358_folding [endoplasmic reticulum membrane] → CERS126er_no_1_fwd_complex [cytoplasm]

1465. CERS224er_no_1_fwd_complex_formation
   PAS_chr1-1_0358_folding [endoplasmic reticulum membrane] → CERS224er_no_1_fwd_complex [cytoplasm]

1466. CERS226er_no_1_fwd_complex_formation
   PAS_chr1-1_0358_folding [endoplasmic reticulum membrane] → CERS226er_no_1_fwd_complex [cytoplasm]

1467. CERS124_no_1_fwd_complex_formation
   PAS_chr1-1_0358_folding [endoplasmic reticulum membrane] → CERS124_no_1_fwd_complex [cytoplasm]

1468. CERS126_no_1_fwd_complex_formation
   PAS_chr1-1_0358_folding [endoplasmic reticulum membrane] → CERS126_no_1_fwd_complex [cytoplasm]

1469. CERS224_no_1_fwd_complex_formation
   PAS_chr1-1_0358_folding [endoplasmic reticulum membrane] → CERS224_no_1_fwd_complex [cytoplasm]

1470. CERS226_no_1_fwd_complex_formation
   PAS_chr1-1_0358_folding [endoplasmic reticulum membrane] → CERS226_no_1_fwd_complex [cytoplasm]

1471. PAS_chr1-1_0391_Post_translation_PSTA_sec_BIP_NEFS_complex
   17 H2O [cytoplasm] + 17 ATP [cytoplasm] + PAS_chr1-1_0391_translocate_3 [cytoplasm] → 17 H+ [cytoplasm] + 17 Phosphate [cytoplasm] + 17 ADP [cytoplasm] + PAS_chr1-1_0391 [endoplasmic reticulum]

1472. PAS_chr1-1_0391_Signal peptidase
   H2O [cytoplasm] + PAS_chr1-1_0391_translocate_3 [cytoplasm] → PAS_chr1-1_0391 [endoplasmic reticulum] + PAS_chr1-1_0391_sp [endoplasmic reticulum]

1473. PAS_chr1-1_0391_export sp to cytosol
   PAS_chr1-1_0391_sp [endoplasmic reticulum] → PAS_chr1-1_0391_sp [cytoplasm]

1474. PAS_chr1-1_0391_Survaliancecplx formation of misfoled protein_Yos9p_Hrd1p_Hrd3p
   8 Ubiquitin_for_Transfer [cytoplasm] + PAS_chr1-1_0391_misf_G5 [endoplasmic reticulum] → 8 Ubiquitin [cytoplasm] + PAS_chr1-1_0391_misf_G6 [cytoplasm]

1475. PAS_chr1-1_0391_COPII_common_ERGLA_Sec12p_Sar1p_Sec23p_Sec24p_Erv29p COPII formation
   PAS_chr1-1_0391_COP_coated [endoplasmic reticulum] → PAS_chr1-1_0391_COP_coated [cytoplasm]

1476. PAS_chr1-1_0391_COPII_common_ERGLA_Ypt1p_Uso1p_Bet3p_Bet5p_Trs20p_Trs23p_Trs31p_Trs33p COPII fusion
   H2O [cytoplasm] + GTP [cytoplasm] + PAS_chr1-1_0391_COP_coated [cytoplasm] → H+ [cytoplasm] + Phosphate [cytoplasm] + GDP [cytoplasm] + PAS_chr1-1_0391 [Golgi]

1477. PAS chr1-1 0391 mature transportFromGolgiToOthercompartment
   PAS_chr1-1_0391_mature [Golgi] → PAS_chr1-1_0391_folding [cytoplasm]

1478. Importing PAS_chr1-1_0392 into m
   PAS_chr1-1_0392_peptide [cytoplasm] → PAS_chr1-1_0392_peptide [mitochondrion]

1479. export PAS_chr1-1_0392 subunit from m
   PAS_chr1-1_0392_subunit [mitochondrion] → PAS_chr1-1_0392_subunit [cytoplasm]

1480. export PAS_chr1-1_0392 subunit from m
   PAS_chr1-1_0392_subunit [mitochondrion] → PAS_chr1-1_0392_subunit [cytoplasm]

1481. PAS_chr1-1_0393_Post_translation_PSTA_sec_BIP_NEFS_complex
   24 H2O [cytoplasm] + 24 ATP [cytoplasm] + PAS_chr1-1_0393_translocate_3 [cytoplasm] → 24 H+ [cytoplasm] + 24 Phosphate [cytoplasm] + 24 ADP [cytoplasm] + PAS_chr1-1_0393 [endoplasmic reticulum]

1482. PAS_chr1-1_0393_Signal peptidase
   H2O [cytoplasm] + PAS_chr1-1_0393_translocate_3 [cytoplasm] → PAS_chr1-1_0393 [endoplasmic reticulum] + PAS_chr1-1_0393_sp [endoplasmic reticulum]

1483. PAS_chr1-1_0393_export sp to cytosol
   PAS_chr1-1_0393_sp [endoplasmic reticulum] → PAS_chr1-1_0393_sp [cytoplasm]

1484. PAS_chr1-1_0393_Survaliancecplx formation of misfoled protein_Yos9p_Hrd1p_Hrd3p
   8 Ubiquitin_for_Transfer [cytoplasm] + PAS_chr1-1_0393_misf_G5 [endoplasmic reticulum] → 8 Ubiquitin [cytoplasm] + PAS_chr1-1_0393_misf_G6 [cytoplasm]

1485. PAS_chr1-1_0393_COPII_common_ERGLA_Sec12p_Sar1p_Sec23p_Sec24p_Erv29p COPII formation
   PAS_chr1-1_0393_COP_coated [endoplasmic reticulum] → PAS_chr1-1_0393_COP_coated [cytoplasm]

1486. PAS_chr1-1_0393_COPII_common_ERGLA_Ypt1p_Uso1p_bug1p_Bet3p_Bet5p_Trs20p_Trs23p_Trs31p_Trs33p COPII fusion
   H2O [cytoplasm] + GTP [cytoplasm] + PAS_chr1-1_0393_COP_coated [cytoplasm] → H+ [cytoplasm] + Phosphate [cytoplasm] + GDP [cytoplasm] + PAS_chr1-1_0393 [Golgi]

1487. PAS chr1-1 0393 mature LDSV Arf1p Sec3p Sec5p Sec6p Sec8p Sec10p Sec15p Exo70p Exo84p Sec4p Chc1p Clc1p
   H2O [cytoplasm] + GTP [cytoplasm] + PAS_chr1-1_0393_mature [Golgi] → H+ [cytoplasm] + Phosphate [cytoplasm] + GDP [cytoplasm] + PAS_chr1-1_0393_folding [cell envelope]

1488. CHTNS_no_1_fwd_complex_formation
   PAS_chr1-1_0393_folding [cell envelope] → CHTNS_no_1_fwd_complex [cytoplasm]

1489. PAS_chr1-1_0395_Post_translation_PSTA_sec_BIP_NEFS_complex
   16 H2O [cytoplasm] + 16 ATP [cytoplasm] + PAS_chr1-1_0395_translocate_3 [cytoplasm] → 16 H+ [cytoplasm] + 16 Phosphate [cytoplasm] + 16 ADP [cytoplasm] + PAS_chr1-1_0395 [endoplasmic reticulum]

1490. PAS_chr1-1_0395_Signal peptidase
   H2O [cytoplasm] + PAS_chr1-1_0395_translocate_3 [cytoplasm] → PAS_chr1-1_0395 [endoplasmic reticulum] + PAS_chr1-1_0395_sp [endoplasmic reticulum]

1491. PAS_chr1-1_0395_export sp to cytosol
   PAS_chr1-1_0395_sp [endoplasmic reticulum] → PAS_chr1-1_0395_sp [cytoplasm]

1492. PAS_chr1-1_0395_M9_Survaliancecplx formation of misfoled protein_Yos9p_Hrd1p_Hrd3p
   8 Ubiquitin_for_Transfer [cytoplasm] + PAS_chr1-1_0395_M9_misf_G5 [endoplasmic reticulum] → 8 Ubiquitin [cytoplasm] + PAS_chr1-1_0395_M9_misf_G6 [cytoplasm]

1493. PAS chr1-1 0395 M9 ERAD sec Dsk2p Rad23p Png1p Uba1p complex
   PAS_chr1-1_0395_M9_misf_G6 [cytoplasm] → 2 N-Acetyl-D-glucosamine 1-phosphate [cytoplasm] + 7 D-Mannose [endoplasmic reticulum] + PAS_chr1-1_0395_misfolding [cytoplasm]

1494. PAS_chr1-1_0395_M8_COPII_common_ERGLA_Sec12p_Sar1p_Sec23p_Sec24p_Erv29p COPII formation
   PAS_chr1-1_0395_M8_COP_coated [endoplasmic reticulum] → PAS_chr1-1_0395_M8_COP_coated [cytoplasm]

1495. PAS_chr1-1_0395_M8_COPII_common_ERGLA_Ypt1p_Uso1p_bug1p_Bet3p_Bet5p_Trs20p_Trs23p_Trs31p_Trs33p COPII fusion
   H2O [cytoplasm] + GTP [cytoplasm] + PAS_chr1-1_0395_M8_COP_coated [cytoplasm] → H+ [cytoplasm] + Phosphate [cytoplasm] + GDP [cytoplasm] + PAS_chr1-1_0395_M8 [Golgi]

1496. PAS_chr1-1_0395_M8_GNG_G4_mature_Direct vacuol transit pathway_Apl6p_Aps3p_Apm3p_Apl5p_Vam3p_Clc1p_Chc1p_Arf1p_Swa2p_Vps1p
   4 H2O [cytoplasm] + 4 GTP [cytoplasm] + PAS_chr1-1_0395_M8_GNG_G4_mature [Golgi] → 4 H+ [cytoplasm] + 4 Phosphate [cytoplasm] + 4 GDP [cytoplasm] + PAS_chr1-1_0395_folding [vacuolar membrane]

1497. NADDP_no_1_fwd_complex_formation
   PAS_chr1-1_0395_folding [vacuolar membrane] → NADDP_no_1_fwd_complex [cytoplasm]

1498. PAS_chr1-1_0401_Post_translation_PSTA_sec_BIP_NEFS_complex
   7 H2O [cytoplasm] + 7 ATP [cytoplasm] + PAS_chr1-1_0401_translocate_3 [cytoplasm] → 7 H+ [cytoplasm] + 7 Phosphate [cytoplasm] + 7 ADP [cytoplasm] + PAS_chr1-1_0401 [endoplasmic reticulum]

1499. PAS_chr1-1_0401_Signal peptidase
   H2O [cytoplasm] + PAS_chr1-1_0401_translocate_3 [cytoplasm] → PAS_chr1-1_0401 [endoplasmic reticulum] + PAS_chr1-1_0401_sp [endoplasmic reticulum]

1500. PAS_chr1-1_0401_export sp to cytosol
   PAS_chr1-1_0401_sp [endoplasmic reticulum] → PAS_chr1-1_0401_sp [cytoplasm]

1501. PAS_chr1-1_0401_Survaliancecplx formation of misfoled protein_Yos9p_Hrd1p_Hrd3p
   8 Ubiquitin_for_Transfer [cytoplasm] + PAS_chr1-1_0401_misf_G5 [endoplasmic reticulum] → 8 Ubiquitin [cytoplasm] + PAS_chr1-1_0401_misf_G6 [cytoplasm]

1502. PAS_chr1-1_0401_COPII_common_ERGLA_Sec12p_Sar1p_Sec23p_Sec24p_Erv29p COPII formation
   PAS_chr1-1_0401_COP_coated [endoplasmic reticulum] → PAS_chr1-1_0401_COP_coated [cytoplasm]

1503. PAS_chr1-1_0401_COPII_common_ERGLA_Ypt1p_Uso1p_bug1p_Bet3p_Bet5p_Trs20p_Trs23p_Trs31p_Trs33p COPII fusion
   H2O [cytoplasm] + GTP [cytoplasm] + PAS_chr1-1_0401_COP_coated [cytoplasm] → H+ [cytoplasm] + Phosphate [cytoplasm] + GDP [cytoplasm] + PAS_chr1-1_0401 [Golgi]

1504. PAS chr1-1 0401 mature transportFromGolgiToOthercompartment
   PAS_chr1-1_0401_mature [Golgi] → PAS_chr1-1_0401_folding [mitochondrion]

1505. MALSUCCtm_no_1_fwd_complex_formation
   PAS_chr1-1_0401_folding [mitochondrion] → MALSUCCtm_no_1_fwd_complex [cytoplasm]

1506. MALSUCCtm_no_1_rvs_complex_formation
   PAS_chr1-1_0401_folding [mitochondrion] → MALSUCCtm_no_1_rvs_complex [cytoplasm]

1507. PAS_chr1-1_0411_Post_translation_PSTA_sec_BIP_NEFS_complex
   11 H2O [cytoplasm] + 11 ATP [cytoplasm] + PAS_chr1-1_0411_translocate_3 [cytoplasm] → 11 H+ [cytoplasm] + 11 Phosphate [cytoplasm] + 11 ADP [cytoplasm] + PAS_chr1-1_0411 [endoplasmic reticulum]

1508. PAS_chr1-1_0411_Signal peptidase
   H2O [cytoplasm] + PAS_chr1-1_0411_translocate_3 [cytoplasm] → PAS_chr1-1_0411 [endoplasmic reticulum] + PAS_chr1-1_0411_sp [endoplasmic reticulum]

1509. PAS_chr1-1_0411_export sp to cytosol
   PAS_chr1-1_0411_sp [endoplasmic reticulum] → PAS_chr1-1_0411_sp [cytoplasm]

1510. PAS_chr1-1_0411_ERADM_sec_Sbh1p_Sss1p_Ssh1p_Cdc48p_Ubx2p_Ufd1p_Npl4p_complex
   8 Ubiquitin_for_Transfer [cytoplasm] + PAS_chr1-1_0411_misf_G5 [endoplasmic reticulum] → 8 Ubiquitin [cytoplasm] + PAS_chr1-1_0411_misf_G6 [cytoplasm]

1511. PAS_chr1-1_0411_COPII_common_ERGLA_Sec12p_Sar1p_Sec23p_Sec24p_Erv29p COPII formation
   PAS_chr1-1_0411_COP_coated [endoplasmic reticulum] → PAS_chr1-1_0411_COP_coated [cytoplasm]

1512. PAS_chr1-1_0411_COPII_common_ERGLA_Ypt1p_Uso1p_bug1p_Bet3p_Bet5p_Trs20p_Trs23p_Trs31p_Trs33p COPII fusion
   H2O [cytoplasm] + GTP [cytoplasm] + PAS_chr1-1_0411_COP_coated [cytoplasm] → H+ [cytoplasm] + Phosphate [cytoplasm] + GDP [cytoplasm] + PAS_chr1-1_0411 [Golgi]

1513. PAS chr1-1 0411 mature GLER COPI formation Arf1p Gea2p Rer1p Erd2p Cop1p Sec26p Sec27p Sec21p Ret2p Sec28p Ret3p
   2 H2O [cytoplasm] + 2 GTP [cytoplasm] + PAS_chr1-1_0411_mature [Golgi] → 2 H+ [cytoplasm] + 2 Phosphate [cytoplasm] + 2 GDP [cytoplasm] + PAS_chr1-1_0411_mature_COPI_G1 [cytoplasm]

1514. PAS chr1-1 0411 mature GLER COPI uncoating and fission Rer1p Ret2p Cop1p Sec27p Sec21p Bet1p
   PAS_chr1-1_0411_mature_COPI_G1 [cytoplasm] → PAS_chr1-1_0411_mature [endoplasmic reticulum]

1515. PAS_chr1-1_0411_mature_GLER3_final demand
   PAS_chr1-1_0411_mature [endoplasmic reticulum] → PAS_chr1-1_0411_folding [endoplasmic reticulum membrane]

1516. C14STR_no_1_fwd_complex_formation
   PAS_chr1-1_0411_folding [endoplasmic reticulum membrane] → C14STR_no_1_fwd_complex [cytoplasm]

1517. PAS_chr1-1_0418_Post_translation_PSTA_sec_BIP_NEFS_complex
   7 H2O [cytoplasm] + 7 ATP [cytoplasm] + PAS_chr1-1_0418_translocate_3 [cytoplasm] → 7 H+ [cytoplasm] + 7 Phosphate [cytoplasm] + 7 ADP [cytoplasm] + PAS_chr1-1_0418 [endoplasmic reticulum]

1518. PAS_chr1-1_0418_Signal peptidase
   H2O [cytoplasm] + PAS_chr1-1_0418_translocate_3 [cytoplasm] → PAS_chr1-1_0418 [endoplasmic reticulum] + PAS_chr1-1_0418_sp [endoplasmic reticulum]

1519. PAS_chr1-1_0418_export sp to cytosol
   PAS_chr1-1_0418_sp [endoplasmic reticulum] → PAS_chr1-1_0418_sp [cytoplasm]

1520. PAS_chr1-1_0418_M9_Survaliancecplx formation of misfoled protein_Yos9p_Hrd1p_Hrd3p
   8 Ubiquitin_for_Transfer [cytoplasm] + PAS_chr1-1_0418_M9_misf_G5 [endoplasmic reticulum] → 8 Ubiquitin [cytoplasm] + PAS_chr1-1_0418_M9_misf_G6 [cytoplasm]

1521. PAS chr1-1 0418 M9 ERAD sec Dsk2p Rad23p Png1p Uba1p complex
   PAS_chr1-1_0418_M9_misf_G6 [cytoplasm] → 2 N-Acetyl-D-glucosamine 1-phosphate [cytoplasm] + 7 D-Mannose [endoplasmic reticulum] + PAS_chr1-1_0418_misfolding [cytoplasm]

1522. PAS_chr1-1_0418_M8_COPII_common_ERGLA_Sec12p_Sar1p_Sec23p_Sec24p_Erv29p COPII formation
   PAS_chr1-1_0418_M8_COP_coated [endoplasmic reticulum] → PAS_chr1-1_0418_M8_COP_coated [cytoplasm]

1523. PAS_chr1-1_0418_M8_COPII_common_ERGLA_Ypt1p_Uso1p_bug1p_Bet3p_Bet5p_Trs20p_Trs23p_Trs31p_Trs33p COPII fusion
   H2O [cytoplasm] + GTP [cytoplasm] + PAS_chr1-1_0418_M8_COP_coated [cytoplasm] → H+ [cytoplasm] + Phosphate [cytoplasm] + GDP [cytoplasm] + PAS_chr1-1_0418_M8 [Golgi]

1524. PAS chr1-1 0418 M8 GNG G4 mature LDSV Arf1p Sec3p Sec5p Sec6p Sec8p Sec10p Sec15p Exo70p Exo84p Sec4p Chc1p Clc1p
   H2O [cytoplasm] + GTP [cytoplasm] + PAS_chr1-1_0418_M8_GNG_G4_mature [Golgi] → H+ [cytoplasm] + Phosphate [cytoplasm] + GDP [cytoplasm] + PAS_chr1-1_0418_folding [cell envelope]

1525. ACtr_no_1_fwd_complex_formation
   PAS_chr1-1_0418_folding [cell envelope] → ACtr_no_1_fwd_complex [cytoplasm]

1526. ACtr_no_1_rvs_complex_formation
   PAS_chr1-1_0418_folding [cell envelope] → ACtr_no_1_rvs_complex [cytoplasm]

1527. PAS_chr1-1_0420_Post_translation_PSTA_sec_BIP_NEFS_complex
   7 H2O [cytoplasm] + 7 ATP [cytoplasm] + PAS_chr1-1_0420_translocate_3 [cytoplasm] → 7 H+ [cytoplasm] + 7 Phosphate [cytoplasm] + 7 ADP [cytoplasm] + PAS_chr1-1_0420 [endoplasmic reticulum]

1528. PAS_chr1-1_0420_Signal peptidase
   H2O [cytoplasm] + PAS_chr1-1_0420_translocate_3 [cytoplasm] → PAS_chr1-1_0420 [endoplasmic reticulum] + PAS_chr1-1_0420_sp [endoplasmic reticulum]

1529. PAS_chr1-1_0420_export sp to cytosol
   PAS_chr1-1_0420_sp [endoplasmic reticulum] → PAS_chr1-1_0420_sp [cytoplasm]

Subsystem: Transport